One subsystem of GintestinalisAssemblageEP15 (maureencarey/paradigm), a genome-scale metabolic model of an organism or community that the file does not name: 66 reactions and 6 genes.
The model file names no subsystems; reactions are grouped by the subsystem or pathway that their identifiers have in BiGG, VMH, KEGG or MetaCyc, so a group may be only a fragment of its pathway.

reaction | equation | compartment | EC | gene rule | PMID
Ergosterol reversible transport | Ergosterol [extracellular] -> Ergosterol [cytoplasm] | several | - | GLP15_2601-t26_1-p1 | -
Zymosterol reversible transport | Zymosterol [extracellular] -> Zymosterol [cytoplasm] | several | - | GLP15_2601-t26_1-p1 | -
CAATPS | ATP [cytoplasm] + 2 Calcium [cytoplasm] + H2O [cytoplasm] -> ADP [cytoplasm] + 2 Calcium [extracellular] + H+ [extracellular] + Phosphate [cytoplasm] | several | - | GLP15_387-t26_1-p1 | -
Aminophospholipid translocase (pe1801829Z12Z), extracellular | ATP [cytoplasm] + H2O [cytoplasm] + Phosphatidylethanolamine (18:0/18:2(9Z,12Z)) [cytoplasm] -> ADP [cytoplasm] + H+ [cytoplasm] + Phosphatidylethanolamine (18:0/18:2(9Z,12Z)) [extracellular] + Phosphate [cytoplasm] | several | - | GLP15_2493-t26_1-p1 or GLP15_2846-t26_1-p1 | -
Aminophospholipid translocase (pe18111Z1829Z12Z), extracellular | ATP [cytoplasm] + H2O [cytoplasm] + Phosphatidylethanolamine (18:1(11Z)/18:2(9Z,12Z)) [cytoplasm] -> ADP [cytoplasm] + H+ [cytoplasm] + Phosphatidylethanolamine (18:1(11Z)/18:2(9Z,12Z)) [extracellular] + Phosphate [cytoplasm] | several | - | GLP15_2493-t26_1-p1 or GLP15_2846-t26_1-p1 | -
Aminophospholipid translocase (pe18111Z1835Z9Z12Z), extracellular | ATP [cytoplasm] + H2O [cytoplasm] + Phosphatidylethanolamine (18:1(11Z)/18:3(5Z,9Z,12Z)) [cytoplasm] -> ADP [cytoplasm] + H+ [cytoplasm] + Phosphatidylethanolamine (18:1(11Z)/18:3(5Z,9Z,12Z)) [extracellular] + Phosphate [cytoplasm] | several | - | GLP15_2493-t26_1-p1 or GLP15_2846-t26_1-p1 | -
Aminophospholipid translocase (pe1819Z1819Z), extracellular | ATP [cytoplasm] + H2O [cytoplasm] + Phosphatidylethanolamine (18:1(9Z)/18:1(9Z)) [cytoplasm] -> ADP [cytoplasm] + H+ [cytoplasm] + Phosphatidylethanolamine (18:1(9Z)/18:1(9Z)) [extracellular] + Phosphate [cytoplasm] | several | - | GLP15_2493-t26_1-p1 or GLP15_2846-t26_1-p1 | -
Aminophospholipid translocase (pe1819Z1845Z9Z12Z15Z), extracellular | ATP [cytoplasm] + H2O [cytoplasm] + Phosphatidylethanolamine (18:1(9Z)/18:4(5Z,9Z,12Z,15Z)) [cytoplasm] -> ADP [cytoplasm] + H+ [cytoplasm] + Phosphatidylethanolamine (18:1(9Z)/18:4(5Z,9Z,12Z,15Z)) [extracellular] + Phosphate [cytoplasm] | several | - | GLP15_2493-t26_1-p1 or GLP15_2846-t26_1-p1 | -
Aminophospholipid translocase (pgp18111Z160), extracellular | ATP [cytoplasm] + H2O [cytoplasm] + Phosphatidylglycerophosphate (1-(11Z)-octadecenoyl,2-hexadecanoyl, 18:1(11Z)/16:0) [cytoplasm] -> ADP [cytoplasm] + H+ [cytoplasm] + Phosphatidylglycerophosphate (1-(11Z)-octadecenoyl,2-hexadecanoyl, 18:1(11Z)/16:0) [extracellular] + Phosphate [cytoplasm] | several | - | GLP15_2493-t26_1-p1 or GLP15_2846-t26_1-p1 | -
Fecosterol reversible transport | Fecosterol [extracellular] -> Fecosterol [cytoplasm] | several | - | GLP15_2601-t26_1-p1 | -
Aminophospholipid translocase (pail1819Z160), extracellular | ATP [cytoplasm] + H2O [cytoplasm] + 1-Phosphatidyl-D-myo-inositol (1-(9Z)-octadecenoyl,2-hexadecanoyl, 18:1(9Z)/16:0) [cytoplasm] -> ADP [cytoplasm] + H+ [cytoplasm] + 1-Phosphatidyl-D-myo-inositol (1-(9Z)-octadecenoyl,2-hexadecanoyl, 18:1(9Z)/16:0) [extracellular] + Phosphate [cytoplasm] | several | - | GLP15_2493-t26_1-p1 or GLP15_2846-t26_1-p1 | -
Aminophospholipid translocase (pe1801819Z), extracellular | ATP [cytoplasm] + H2O [cytoplasm] + Phosphatidylethanolamine (18:0/18:1(9Z)) [cytoplasm] -> ADP [cytoplasm] + H+ [cytoplasm] + Phosphatidylethanolamine (18:0/18:1(9Z)) [extracellular] + Phosphate [cytoplasm] | several | - | GLP15_2493-t26_1-p1 or GLP15_2846-t26_1-p1 | -
Aminophospholipid translocase (pe1819Z1829Z12Z), extracellular | ATP [cytoplasm] + H2O [cytoplasm] + Phosphatidylethanolamine (18:1(9Z)/18:2(9Z,12Z)) [cytoplasm] -> ADP [cytoplasm] + H+ [cytoplasm] + Phosphatidylethanolamine (18:1(9Z)/18:2(9Z,12Z)) [extracellular] + Phosphate [cytoplasm] | several | - | GLP15_2493-t26_1-p1 or GLP15_2846-t26_1-p1 | -
Aminophospholipid translocase (pg18111Z160), extracellular | ATP [cytoplasm] + H2O [cytoplasm] + Phosphatidylglycerol (1-(11Z)-octadecenoyl,2-hexadecanoyl, 18:1(11Z)/16:0) [cytoplasm] -> ADP [cytoplasm] + H+ [cytoplasm] + Phosphatidylglycerol (1-(11Z)-octadecenoyl,2-hexadecanoyl, 18:1(11Z)/16:0) [extracellular] + Phosphate [cytoplasm] | several | - | GLP15_2493-t26_1-p1 or GLP15_2846-t26_1-p1 | -
Aminophospholipid translocase (pg1819Z160), extracellular | ATP [cytoplasm] + H2O [cytoplasm] + Phosphatidylglycerol (1-(9Z)-octadecenoyl,2-hexadecanoyl, 18:1(9Z)/16:0) [cytoplasm] -> ADP [cytoplasm] + H+ [cytoplasm] + Phosphatidylglycerol (1-(9Z)-octadecenoyl,2-hexadecanoyl, 18:1(9Z)/16:0) [extracellular] + Phosphate [cytoplasm] | several | - | GLP15_2493-t26_1-p1 or GLP15_2846-t26_1-p1 | -
Aminophospholipid translocase (pgp1819Z160), extracellular | ATP [cytoplasm] + H2O [cytoplasm] + Phosphatidylglycerophosphate (1-(9Z)-octadecenoyl,2-hexadecanoyl, 18:1(9Z)/16:0) [cytoplasm] -> ADP [cytoplasm] + H+ [cytoplasm] + Phosphatidylglycerophosphate (1-(9Z)-octadecenoyl,2-hexadecanoyl, 18:1(9Z)/16:0) [extracellular] + Phosphate [cytoplasm] | several | - | GLP15_2493-t26_1-p1 or GLP15_2846-t26_1-p1 | -
Acetate reversible transport via proton symport | Acetate [extracellular] + H+ [extracellular] -> Acetate [cytoplasm] + H+ [cytoplasm] | several | - | GLP15_2521-t26_1-p1 | -
Episterol reversible transport | Episterol [extracellular] -> Episterol [cytoplasm] | several | - | GLP15_2601-t26_1-p1 | -
Aminophospholipid translocase (pe1801835Z9Z12Z), extracellular | ATP [cytoplasm] + H2O [cytoplasm] + Phosphatidylethanolamine (18:0/18:3(5Z,9Z,12Z)) [cytoplasm] -> ADP [cytoplasm] + H+ [cytoplasm] + Phosphatidylethanolamine (18:0/18:3(5Z,9Z,12Z)) [extracellular] + Phosphate [cytoplasm] | several | - | GLP15_2493-t26_1-p1 or GLP15_2846-t26_1-p1 | -
Aminophospholipid translocase (pe1801845Z9Z12Z15Z), extracellular | ATP [cytoplasm] + H2O [cytoplasm] + Phosphatidylethanolamine (18:0/18:4(5Z,9Z,12Z,15Z)) [cytoplasm] -> ADP [cytoplasm] + H+ [cytoplasm] + Phosphatidylethanolamine (18:0/18:4(5Z,9Z,12Z,15Z)) [extracellular] + Phosphate [cytoplasm] | several | - | GLP15_2493-t26_1-p1 or GLP15_2846-t26_1-p1 | -
Aminophospholipid translocase (pe18111Z1819Z), extracellular | ATP [cytoplasm] + H2O [cytoplasm] + Phosphatidylethanolamine (18:1(11Z)/18:1(9Z)) [cytoplasm] -> ADP [cytoplasm] + H+ [cytoplasm] + Phosphatidylethanolamine (18:1(11Z)/18:1(9Z)) [extracellular] + Phosphate [cytoplasm] | several | - | GLP15_2493-t26_1-p1 or GLP15_2846-t26_1-p1 | -
Aminophospholipid translocase (pe18111Z1845Z9Z12Z15Z), extracellular | ATP [cytoplasm] + H2O [cytoplasm] + Phosphatidylethanolamine (18:1(11Z)/18:4(5Z,9Z,12Z,15Z)) [cytoplasm] -> ADP [cytoplasm] + H+ [cytoplasm] + Phosphatidylethanolamine (18:1(11Z)/18:4(5Z,9Z,12Z,15Z)) [extracellular] + Phosphate [cytoplasm] | several | - | GLP15_2493-t26_1-p1 or GLP15_2846-t26_1-p1 | -
Aminophospholipid translocase (pe1829Z12Z1835Z9Z12Z), extracellular | ATP [cytoplasm] + H2O [cytoplasm] + Phosphatidylethanolamine (18:2(9Z,12Z)/18:3(5Z,9Z,12Z)) [cytoplasm] -> ADP [cytoplasm] + H+ [cytoplasm] + Phosphatidylethanolamine (18:2(9Z,12Z)/18:3(5Z,9Z,12Z)) [extracellular] + Phosphate [cytoplasm] | several | - | GLP15_2493-t26_1-p1 or GLP15_2846-t26_1-p1 | -
ATPase  cytosolic | ATP [cytoplasm] + H2O [cytoplasm] -> ADP [cytoplasm] + H+ [extracellular] + Phosphate [cytoplasm] | several | 3.6.3.29, 3.6.3.7, 3.6.3.27, 3.6.3.50, 3.6.3.23, 3.6.3.12, 3.6.3.15, 3.6.4.4, 3.6.3.2, 3.6.3.18, 3.6.3.21, 3.6.3.36, 3.6.3.6, 3.6.4.12, 3.6.3.42, 3.6.3.17, 3.6.4.9, 3.6.4.3, 3.6.3.54, 3.6.3.35, 3.6.3.24, 3.6.4.8, 3.6.3.26, 3.6.4.10, 3.6.3.49, 3.6.1.15, 3.6.3.20, 3.6.3.25, 3.6.3.32, 3.6.3.43, 3.6.3.5, 3.6.3.30, 3.6.1.5, 3.6.3.22, 3.6.3.11, 3.6.3.46, 3.6.1.3, 3.6.3.41, 3.6.3.47, 3.6.1.8, 3.6.3.16, 3.6.3.53, 3.6.3.1, 3.6.4.5, 3.6.3.37, 3.6.3.34, 3.6.3.48, 3.6.3.44, 3.6.4.2, 3.6.3.4, 3.6.4.1, 3.6.3.28, 3.6.3.3, 3.6.3.51, 3.6.3.19, 3.6.4.13, 3.6.3.33, 3.6.3.39, 3.6.4.11, 3.6.3.14, 3.6.4.7, 3.6.3.9, 3.6.3.40, 3.6.4.6, 3.6.3.52, 3.6.3.10, 3.6.3.31, 3.6.3.8, 3.6.3.38 | GLP15_2849-t26_1-p1 | -
Lanosterol reversible transport | Lanosterol [extracellular] -> Lanosterol [cytoplasm] | several | - | GLP15_2601-t26_1-p1 | -
Aminophospholipid translocase (pail18111Z160), extracellular | ATP [cytoplasm] + H2O [cytoplasm] + 1-Phosphatidyl-D-myo-inositol (1-(11Z)-octadecenoyl,2-hexadecanoyl, 18:1(11Z)/16:0) [cytoplasm] -> ADP [cytoplasm] + H+ [cytoplasm] + 1-Phosphatidyl-D-myo-inositol (1-(11Z)-octadecenoyl,2-hexadecanoyl, 18:1(11Z)/16:0) [extracellular] + Phosphate [cytoplasm] | several | - | GLP15_2493-t26_1-p1 or GLP15_2846-t26_1-p1 | -
Aminophospholipid translocase (pe1819Z1835Z9Z12Z), extracellular | ATP [cytoplasm] + H2O [cytoplasm] + Phosphatidylethanolamine (18:1(9Z)/18:3(5Z,9Z,12Z)) [cytoplasm] -> ADP [cytoplasm] + H+ [cytoplasm] + Phosphatidylethanolamine (18:1(9Z)/18:3(5Z,9Z,12Z)) [extracellular] + Phosphate [cytoplasm] | several | - | GLP15_2493-t26_1-p1 or GLP15_2846-t26_1-p1 | -
D-glucose transport in via proton symport | D-Glucose [extracellular] + H+ [extracellular] -> D-Glucose [cytoplasm] + H+ [cytoplasm] | several | - | - | -
Fructose transport via PEP:Pyr PTS (f6p generating) | D-Fructose [extracellular] + Phosphoenolpyruvate [cytoplasm] -> D-Fructose 6-phosphate [cytoplasm] + Pyruvate [cytoplasm] | several | - | - | -
Heme Transport by ABCg2 | ATP [cytoplasm] + H2O [cytoplasm] + Protoheme C34H30FeN4O4 [cytoplasm] -> ADP [cytoplasm] + H+ [cytoplasm] + Protoheme C34H30FeN4O4 [extracellular] + Phosphate [cytoplasm] | several | - | - | -
Uptake of uptake of Hexadecanoate by the enterocytes by the enterocytes | ATP [cytoplasm] + CoA [cytoplasm] + Tetradecanoate (n-C14:0) [extracellular] -> AMP [cytoplasm] + Diphosphate [cytoplasm] + Tetradecanoyl-CoA (n-C14:0CoA) [cytoplasm] | several | - | - | -
Uptake of Hexadecanoate by the enterocytes | ATP [cytoplasm] + CoA [cytoplasm] + Hexadecanoate (n-C16:0) [extracellular] -> AMP [cytoplasm] + Palmitoyl-CoA (n-C16:0CoA) [cytoplasm] + Diphosphate [cytoplasm] | several | 6.2.1.3 | - | -
N-acetyl-D-mannosamine transport via PTS | N-Acetyl-D-mannosamine [extracellular] + Phosphoenolpyruvate [cytoplasm] -> N-Acetyl-D-mannosamine 6-phosphate [cytoplasm] + Pyruvate [cytoplasm] | several | - | - | -
Ca ATPase | ATP [cytoplasm] + Calcium [cytoplasm] + H2O [cytoplasm] -> ADP [cytoplasm] + Calcium [extracellular] + H+ [extracellular] + Phosphate [cytoplasm] | several | - | - | -
Sodium proton antiporter (H:NA is 1.5) | 3 H+ [extracellular] + 2 Sodium [cytoplasm] -> 3 H+ [cytoplasm] + 2 Sodium [extracellular] | several | - | - | -
ATP-binding Cassette (ABC) TCDB:3.A.1.208.15 | ATP [cytoplasm] + Reduced glutathione [cytoplasm] + H2O [cytoplasm] -> ADP [cytoplasm] + Reduced glutathione [extracellular] + H+ [cytoplasm] + Phosphate [cytoplasm] | several | - | - | -
D-galactose transport  via proton symport | D-Galactose [extracellular] + 2 H+ [extracellular] -> D-Galactose [cytoplasm] + 2 H+ [cytoplasm] | several | - | - | -
Zinc (Zn2+)-Iron (Fe2+) Permease (Zip), Tcdb:2.A.55.2.3 | H+ [extracellular] + Zinc [extracellular] -> H+ [cytoplasm] + Zinc [cytoplasm] | several | - | - | -
Sodium proton antiporter  HNA is 11 | H+ [extracellular] + Sodium [cytoplasm] -> H+ [cytoplasm] + Sodium [extracellular] | several | - | - | -
D-glucose transport in via proton symport | D-Glucose [extracellular] + 2 H+ [extracellular] -> D-Glucose [cytoplasm] + 2 H+ [cytoplasm] | several | - | - | -
Amino Acid-Polyamine-Organocation (APC) TCDB:2.A.3.8.1 | L-Cysteine [cytoplasm] + L-Methionine [extracellular] -> L-Cysteine [extracellular] + L-Methionine [cytoplasm] | several | - | - | -
L-valine transport via diffusion (extracellular to cytosol) | L-Valine [extracellular] -> L-Valine [cytoplasm] | several | - | - | -
Major Facilitator(MFS) TCDB:2.A.1.44.1 | L-Asparagine [extracellular] -> L-Asparagine [cytoplasm] | several | - | - | -
Transport of Proline via Pat4 | L-Proline [extracellular] -> L-Proline [cytoplasm] | several | - | - | -
LYStiDF | L-Lysine [extracellular] -> L-Lysine [cytoplasm] | several | - | - | -
Transport of PheLeuHis, Extracellular | H+ [extracellular] + Phenylalanyl-Leucyl-Histidine [extracellular] -> H+ [cytoplasm] + Phenylalanyl-Leucyl-Histidine [cytoplasm] | several | - | - | -
Citrate reversible transport via symport | Citrate [extracellular] + H+ [extracellular] <-> Citrate [cytoplasm] + H+ [cytoplasm] | several | - | - | -
L-isoleucine transport via diffusion (extracellular to cytosol) | L-Isoleucine [extracellular] -> L-Isoleucine [cytoplasm] | several | - | - | -
L-leucine transport via diffusion | L-Leucine [extracellular] -> L-Leucine [cytoplasm] | several | - | - | -
Major Facilitator(MFS) TCDB:2.A.1.44.1 | L-Threonine [extracellular] -> L-Threonine [cytoplasm] | several | - | - | -
Ammonia reversible transport | Ammonium [extracellular] <-> Ammonium [cytoplasm] | several | - | - | -
Transport of Glycerophosphoric Acid | Glycerol 3-phosphate [extracellular] -> Glycerol 3-phosphate [cytoplasm] | several | - | - | -
Transport of HisTrpHis, Extracellular | H+ [extracellular] + Histidyl-Tryptophanyl-Histidine [extracellular] -> H+ [cytoplasm] + Histidyl-Tryptophanyl-Histidine [cytoplasm] | several | - | - | -
Transport of PhePheAsn, Extracellular | H+ [extracellular] + Phenylalanyl-Phenylalaninyl-Asparagine [extracellular] -> H+ [cytoplasm] + Phenylalanyl-Phenylalaninyl-Asparagine [cytoplasm] | several | - | - | -
ARGtiDF | L-Arginine [extracellular] -> L-Arginine [cytoplasm] | several | - | - | -
Amino Acid-Polyamine-Organocation (APC) TCDB:2.A.3.8.15 | L-Cysteine [cytoplasm] + L-Lysine [extracellular] -> L-Cysteine [extracellular] + L-Lysine [cytoplasm] | several | - | - | -
ADPribose transport | ADPribose [extracellular] -> ADPribose [cytoplasm] | several | - | - | -
H2O transport via diffusion | H2O [extracellular] <-> H2O [cytoplasm] | several | - | - | -
Oxidized glutathione irreversible uniport | Oxidized glutathione [extracellular] -> Oxidized glutathione [cytoplasm] | several | - | - | -
Transport of TyrPhetyr, Extracellular | H+ [extracellular] + Tyrosyl-Phenylalanyl-Tyrosine [extracellular] -> H+ [cytoplasm] + Tyrosyl-Phenylalanyl-Tyrosine [cytoplasm] | several | - | - | -
Asparagine transport (Na, H coupled) | L-Asparagine [extracellular] + H+ [cytoplasm] + 2 Sodium [extracellular] -> L-Asparagine [cytoplasm] + H+ [extracellular] + 2 Sodium [cytoplasm] | several | - | - | -
ABC bile acid transporter | ATP [cytoplasm] + H2O [cytoplasm] + Taurocholic acid [cytoplasm] -> ADP [cytoplasm] + H+ [cytoplasm] + Phosphate [cytoplasm] + Taurocholic acid [extracellular] | several | - | - | -
Bile Acid Transport by ABCa8 | ATP [cytoplasm] + H2O [cytoplasm] + Taurocholic acid [extracellular] -> ADP [cytoplasm] + H+ [cytoplasm] + Phosphate [cytoplasm] + Taurocholic acid [cytoplasm] | several | - | - | -
Active transport | ATP [cytoplasm] + H2O [cytoplasm] + Sulfate [cytoplasm] -> ADP [cytoplasm] + H+ [cytoplasm] + Phosphate [cytoplasm] + Sulfate [extracellular] | several | - | - | -
Sulfate transport via bicarbonate countertransport | 2 Bicarbonate [cytoplasm] + Sulfate [extracellular] -> 2 Bicarbonate [extracellular] + Sulfate [cytoplasm] | several | - | - | -
Sulfate transport, extracellular | 2 H+ [cytoplasm] + Sulfate [cytoplasm] -> 2 H+ [extracellular] + Sulfate [extracellular] | several | - | - | -

Subsystem: Transport, extracellular